Tryptophan Metabolism in Homo sapiens
Subsystem of S1SBMLmodel (Benjamin-Reyes-S/MitoCore-curation-workflow), a genome-scale metabolic model of Homo sapiens. It holds 11 reactions and 8 genes.

1. TRPO2 L-Tryptophan + Oxygen --> L-Formylkynurenine (TRPO2), EC 1.13.11.11, 1.13.11.52
   Oxygen + L-Tryptophan -> L-Formylkynurenine  (cytosol)
   Genes: TDO2 or IDO1

2. FKYNH L-Formylkynurenine + H2O --> Formate + L-Kynurenine (FKYNH), EC 3.5.1.9
   H2O + L-Formylkynurenine -> H + Formate + L-Kynurenine  (cytosol)
   Genes: AFMID

3. KYN3OX L-Kynurenine + Oxygen + NADPH + H+ --> 3-Hydroxy-L-kynurenine + NADP+ + H2O (KYN3OX), EC 1.14.13.9
   Oxygen + H + NADPH + L-Kynurenine -> H2O + NADP + 3-Hydroxy-L-kynurenine  (cytosol)
   Genes: KMO

4. HKYNH 3-Hydroxy-L-kynurenine + H2O --> 3-Hydroxyanthranilate + L-Alanine (HKYNH), EC 3.7.1.3
   H2O + 3-Hydroxy-L-kynurenine <-> 3-Hydroxyanthranilate + L-Alanine  (cytosol)
   Genes: KYNU

5. 3HAO 3-Hydroxyanthranilate + Oxygen --> 2-Amino-3-carboxymuconate semialdehyde (3HAO), EC 1.13.11.6
   Oxygen + 3-Hydroxyanthranilate -> H + 2-Amino-3-carboxymuconate semialdehyde  (cytosol)
   Genes: HAAO

6. PCLAD 2-Amino-3-carboxymuconate semialdehyde --> 2-Aminomuconate semialdehyde + CO2 (PCLAD), EC 4.1.1.45
   H + 2-Amino-3-carboxymuconate semialdehyde -> CO2 + 2-Aminomuconate semialdehyde  (cytosol)
   Genes: ACMSD

7. r0645 2-Aminomuconate semialdehyde + NAD+ + H2O --> 2-Aminomuconate + H+ + NADH (r0645), EC 1.2.1.32
   H2O + NAD + 2-Aminomuconate semialdehyde -> 2 H + NADH + 2-Aminomuconate  (cytosol)
   Genes: unknown gene

8. AMCOXO 2-Aminomuconate + NADPH + H+ + H2O --> 2-Oxoadipate + Ammonia + NADP+ (AMCOXO), EC 1.5.1.-
   H2O + H + NADPH + 2-Aminomuconate -> Ammonia + NADP + 2-Oxoadipate  (cytosol)
   Genes: unknown gene

9. 2OXOADPTmB MitoCore oxodicarboxylate carrier (ODC) - oxoadipate (in) for oxoglutarate (out) (2OXOADPTmB_MitoCore)
   2-Oxoglutarate [mitochondrion] + 2-Oxoadipate [cytosol] + H [cytosol] + Proton Motive Force [cytosol] -> 2-Oxoglutarate [cytosol] + 2-Oxoadipate [mitochondrion] + H [mitochondrion] + Proton Motive Force [mitochondrion]
   Genes: SLC25A21

10. 2OXOADPTmC MitoCore oxodicarboxylate carrier (ODC) reverse - oxoadipate (out) for oxoglutarate (in) (2OXOADPTmC_MitoCore)
   2-Oxoglutarate [cytosol] + 2-Oxoadipate [mitochondrion] + H [cytosol] + Proton Motive Force [cytosol] -> 2-Oxoglutarate [mitochondrion] + 2-Oxoadipate [cytosol] + H [mitochondrion] + Proton Motive Force [mitochondrion]
   Genes: SLC25A21

11. AMCOXO2 MitoCore 2-Aminomuconate + NADH + H+ + H2O --> 2-Oxoadipate + NH3 + NAD+ (AMCOXO2_MitoCore), EC 1.5.1.-
   H2O + H + NADH + 2-Aminomuconate -> Ammonia + NAD + 2-Oxoadipate  (cytosol)
   Genes: unknown gene